One subsystem of Path2Models BMID000000140443, a genome-scale metabolic model of Streptococcus pneumoniae serotype 4 (strain ATCC BAA-334 / TIGR4): 3 reactions and 1 gene.
The model assigns no subsystems; reactions are grouped by the KEGG pathway of their KEGG reaction, so a group may be only a fragment of its pathway. Arrows are two-way because the pipeline did not curate directions.

reaction | equation | compartment | EC | gene rule | PMID
R07897 | H2O + OPC4-trans-2-enoyl-CoA <=> OPC4-3-hydroxyacyl-CoA | intracellular | 4.2.1.17, 4.2.1.74 | MetaCyc_GHGN_421_MONOMER | -
R07893 | H2O + OPC6-trans-2-enoyl-CoA <=> OPC6-3-hydroxyacyl-CoA | intracellular | 4.2.1.17, 4.2.1.74 | MetaCyc_GHGN_421_MONOMER | -
R07889 | H2O + OPC8-trans-2-enoyl-CoA <=> OPC8-3-hydroxyacyl-CoA | intracellular | 4.2.1.17, 4.2.1.74 | MetaCyc_GHGN_421_MONOMER | -

Subsystem: alpha-Linolenic acid metabolism